Glucosinolate biosynthesis in Providencia stuartii
Subsystem of 588.252 (emmamglass/ProbioticsAndWomensHealth), a genome-scale metabolic model of Providencia stuartii. It holds 6 reactions and 1 gene.
The model file names no subsystems; reactions are grouped by the subsystem or pathway that their identifiers have in BiGG, VMH, KEGG or MetaCyc, so a group may be only a fragment of its pathway.
Identifiers like pvc:G3341_05900 are KEGG genes, often of other species, which seem to stand in for this genome's matching genes.

1. 2-(2'-methylthio)ethylmalate hydroxymutase, EC 5.4.4.-
   2-(2'-Methylthio)ethylmalate <=> 3-(2'-Methylthio)ethylmalate  (cytosol)
   Genes: pvc:G3341_05900

2. 2-(3'-methylthio)heptylmalate hydroxymutase, EC 5.4.4.-
   2-(7'-Methylthio)heptylmalate <=> 3-(7'-Methylthio)heptylmalate  (cytosol)
   Genes: pvc:G3341_05900

3. 2-(3'-methylthio)butylmalate hydroxymutase, EC 5.4.4.-
   2-(4'-Methylthio)butylmalate <=> 3-(4'-Methylthio)butylmalate  (cytosol)
   Genes: pvc:G3341_05900

4. 2-(3'-methylthio)pentylmalate hydroxymutase, EC 5.4.4.-
   2-(5'-Methylthio)pentylmalate <=> 3-(5'-Methylthio)pentylmalate  (cytosol)
   Genes: pvc:G3341_05900

5. 2-(3'-methylthio)hexylmalate hydroxymutase, EC 5.4.4.-
   2-(6'-Methylthio)hexylmalate <=> 3-(6'-Methylthio)hexylmalate  (cytosol)
   Genes: pvc:G3341_05900

6. 2-(3'-methylthio)propylmalate hydroxymutase, EC 5.4.4.-
   2-(3'-Methylthio)propylmalate <=> 3-(3'-Methylthio)propylmalate  (cytosol)
   Genes: pvc:G3341_05900